Lactobacillus paralimentarius DSM 13961 = JCM 10707 (Tjmoutinho/Lactobacillus): Propanoate metabolism
Organism: Companilactobacillus paralimentarius
6 reactions and 12 genes.
The model file names no subsystems; reactions are grouped by the subsystem or pathway that their identifiers have in BiGG, VMH, KEGG or MetaCyc, so a group may be only a fragment of its pathway.

- Pyruvate + D-methylmalonyl-CoA <-> Oxaloacetate + Propionyl-CoA in the cytosol. (S)-2-Methyl-3-oxopropanoyl-CoA:pyruvate carboxyltransferase (EC 2.1.3.1), encoded by 1423765_._3_._peg_._2394.
- Pyruvate + Malonyl-CoA <-> Acetyl-CoA + Oxaloacetate in the cytosol. Malonyl-CoA:pyruvate carboxytransferase (EC 2.1.3.1), encoded by 1423765_._3_._peg_._2394.
- Phosphate + Propionyl-CoA <-> CoA + Propionyl phosphate in the cytosol. propanoyl-CoA:phosphate propanoyltransferase (EC 2.3.1.-, 2.3.1.222, 2.3.1.8), encoded by 1423765_._3_._peg_._2000 or 1423765_._3_._peg_._2001.
- ATP + Propionate <-> ADP + Propionyl phosphate in the cytosol. ATP:propanoate phosphotransferase (EC 2.7.2.1, 2.7.2.15), encoded by 1423765_._3_._peg_._1224 or 1423765_._3_._peg_._1225 or 1423765_._3_._peg_._1977 or 1423765_._3_._peg_._2629 or 1423765_._3_._peg_._2637 or 1423765_._3_._peg_._2638.
- NADP + CoA + 3-Oxopropanoate <-> NADPH + H+ + Malonyl-CoA in the cytosol. 3-oxopropanoate:NADP+ oxidoreductase (CoA-malonylating) (EC 1.2.1.-, 1.2.1.18, 1.2.1.75), encoded by 1423765_._3_._peg_._367.
- NAD + 2-Hydroxybutyrate <-> NADH + H+ + 2-Oxobutyrate in the cytosol. 2-Hydroxybutyrate:NAD+ oxidoreductase (EC 1.1.1.27), encoded by 1423765_._3_._peg_._1325 or 1423765_._3_._peg_._805.

Genes: 1423765_._3_._peg_._2394, 1423765_._3_._peg_._367, 1423765_._3_._peg_._2000, 1423765_._3_._peg_._2001, 1423765_._3_._peg_._1224, 1423765_._3_._peg_._1225, 1423765_._3_._peg_._1977, 1423765_._3_._peg_._2629, 1423765_._3_._peg_._2637, 1423765_._3_._peg_._2638, 1423765_._3_._peg_._1325, 1423765_._3_._peg_._805